KBase model GCF_001402875.1: Citrate cycle (TCA cycle)
Organism: Blastochloris viridis
11 reactions and 9 genes.
The model file names no subsystems; reactions are grouped by the subsystem or pathway that their identifiers have in BiGG, VMH, KEGG or MetaCyc, so a group may be only a fragment of its pathway.

- NAD + L-Malate <-> NADH + Oxaloacetate + H+ in the cytosol. (S)-malate:NAD+ oxidoreductase (EC 1.1.1.299, 1.1.1.37), encoded by BVIR_RS12875.
- H2O + Acetyl-CoA + Oxaloacetate -> CoA + H+ + Citrate in the cytosol. acetyl-CoA:oxaloacetate C-acetyltransferase (thioester-hydrolysing) (EC 2.3.3.1, 2.3.3.16, 2.3.3.3), encoded by BVIR_RS11765.
- Citrate <-> H2O + cis-Aconitate in the cytosol. citrate hydro-lyase (cis-aconitate-forming) (EC 4.2.1.3, 4.2.1.4), encoded by BVIR_RS00030.
- Isocitrate <-> H2O + cis-Aconitate in the cytosol. isocitrate hydro-lyase (cis-aconitate-forming) (EC 4.2.1.3), encoded by BVIR_RS00030.
- ATP + CoA + Succinate <-> ADP + Phosphate + Succinyl-CoA in the cytosol. Succinate:CoA ligase (ADP-forming) (EC 6.2.1.5), encoded by BVIR_RS12865 and BVIR_RS12870.
- Succinyl-CoA + Dihydrolipoamide <-> CoA + S-Succinyldihydrolipoamide in the cytosol. succinyl-CoA:enzyme N6-(dihydrolipoyl)lysine S-succinyltransferase (EC 2.3.1.61), encoded by BVIR_RS12855.
- Lipoamide + 3-Carboxy-1-hydroxypropyl-ThPP <-> TPP + S-Succinyldihydrolipoamide in the cytosol. 3-Carboxy-1-hydroxypropyl-ThPP:lipoamde (EC 1.2.4.2), encoded by BVIR_RS12860.
- 2-Oxoglutarate + TPP + H+ -> CO2 + 3-Carboxy-1-hydroxypropyl-ThPP in the cytosol. 2-Oxoglutarate:Thiamin diphosphate 2-oxidoreductase(decarboxylating (EC 1.2.4.2), encoded by BVIR_RS12860.
- L-Malate <-> H2O + Fumarate in the cytosol. (S)-malate hydro-lyase (fumarate-forming) (EC 4.2.1.2), encoded by BVIR_RS14165.
- NADP + Isocitrate <-> NADPH + H+ + Oxalosuccinate in the cytosol. Isocitrate:NADP+ oxidoreductase (decarboxylating) (EC 1.1.1.42), encoded by BVIR_RS04970.
- H+ + Oxalosuccinate -> CO2 + 2-Oxoglutarate in the cytosol. oxalosuccinate carboxy-lyase (2-oxoglutarate-forming) (EC 1.1.1.42, 4.1.1.-), encoded by BVIR_RS04970.

Genes: BVIR_RS04970, BVIR_RS12860, BVIR_RS12855, BVIR_RS12875, BVIR_RS12865, BVIR_RS12870, BVIR_RS14165, BVIR_RS00030, BVIR_RS11765